Cardiolipin Biosynthesis CL(16:0/i-19:0/i-20:0/a-21:0) (SMP0209114)

Organism: Homo sapiens
Category: Metabolic

Summary:
Cardiolipin (CL) is an important component of the inner mitochondrial membrane where it constitutes about 20% of the total lipid composition. It is essential for the optimal function of numerous enzymes that are involved in mitochondrial energy metabolism (Wikipedia). Cardiolipin biosynthesis occurs mainly in the mitochondria, but there also exists an alternative synthesis route for CDP-diacylglycerol that takes place in the endoplasmic reticulum. This second route may supplement this pathway. All membrane-localized enzymes are coloured dark green in the image. First, dihydroxyacetone phosphate (or glycerone phosphate) from glycolysis is used by the cytosolic enzyme glycerol-3-phosphate dehydrogenase [NAD(+)] to synthesize sn-glycerol 3-phosphate. Second, the mitochondrial outer membrane enzyme glycerol-3-phosphate acyltransferase esterifies an acyl-group to the sn-1 position of sn-glycerol 3-phosphate to form 1-acyl-sn-glycerol 3-phosphate (lysophosphatidic acid or LPA). Third, the enzyme 1-acyl-sn-glycerol-3-phosphate acyltransferase converts LPA into phosphatidic acid (PA or 1,2-diacyl-sn-glycerol 3-phosphate) by esterifying an acyl-group to the sn-2 position of the glycerol backbone. PA is then transferred to the inner mitochondrial membrane to continue cardiolipin synthesis. Fourth, magnesium-dependent phosphatidate cytidylyltransferase catalyzes the conversion of PA into CDP-diacylglycerol. Fifth, CDP-diacylglycerol--glycerol-3-phosphate 3-phosphatidyltransferase synthesizes phosphatidylglycerophosphate (PGP). Sixth, phosphatidylglycerophosphatase and protein-tyrosine phosphatase dephosphorylates PGP to form phosphatidylglycerol (PG). Last, cardiolipin synthase catalyzes the synthesis of cardiolipin by transferring a phosphatidyl group from a second CDP-diacylglycerol to PG. It requires a divalent metal cation cofactor.

Reactions among these elements:
1. Dihydroxyacetone phosphate + NADH => Glycerol 3-phosphate + NAD; catalyst: Glycerol-3-phosphate dehydrogenase [NAD(+)], cytoplasmic (GPD1)

Proteins:
Glycerol-3-phosphate dehydrogenase [NAD(+)], cytoplasmic (GPD1, P21695); 1-Acyl-sn-glycerol-3-phosphate acyltransferase epsilon (AGPAT5, Q9NUQ2); Phosphatidate cytidylyltransferase 2 (CDS2, O95674); CDP-diacylglycerol--glycerol-3-phosphate 3-phosphatidyltransferase, mitochondrial (PGS1, Q32NB8); Phosphatidylglycerophosphatase and protein-tyrosine phosphatase 1 (PTPMT1, Q8WUK0); Cardiolipin synthase (CRLS1, Q9UJA2); Glycerol-3-phosphate acyltransferase

Genes in the diagram:
GPAM

Metabolites:
CDP-DG(16:0/i-19:0); CDP-DG(i-20:0/a-21:0); Coenzyme A; Cytidine monophosphate; Cytidine triphosphate; Dihydroxyacetone phosphate; Glycerol 3-phosphate; Hydrogen Ion; Isononadecanoyl-CoA; LysoPA(16:0/0:0); NAD; NADH; PA(16:0/i-19:0); PG(16:0/16:0); PGP(16:0/i-19:0); Phosphate; Pyrophosphate; Water

References:
PMID 16678169, PMID 21173190, PMID 22409430, PMID 18238778, PMID 16460752, PMID 24549054, PMID 7772607, PMID 14702039, PMID 17974005